SRR9220190.asm1 (Gibbons-Lab/2021_microbiome_course_data): Nucleotides
Organism: an organism or community that the file does not name
6 reactions and 4 genes.
The model file names no subsystems; reactions are grouped by the subsystem or pathway that their identifiers have in BiGG, VMH, KEGG or MetaCyc, so a group may be only a fragment of its pathway.

1. Adenylate kinase (d form) (ADKd)
   DAMP + DATP <-> 2 DADP  (cytosol)
   Genes: k141_814_23
   MetaNetX MNXR95454

2. ADPglucose diphosphatase (ADPGLC), EC 3.6.1.13, 3.6.1.21, 3.6.1.9
   ADPglucose + H2O -> AMP + D-Glucose 1-phosphate + 2 H+  (cytosol)
   Genes: k141_852_11
   KEGG R00951; MetaNetX MNXR95478

3. Adenylate kinase (CPK1)
   CMP + CTP <-> 2 CDP  (cytosol)
   Genes: k141_814_23
   MetaNetX MNXR96876

4. Adenylate kinase (CYTK2_1)
   CTP + DCMP <-> CDP + DCDP  (cytosol)
   Genes: k141_814_23
   MetaNetX MNXR97054

5. Nucleoside-diphosphate kinase (ATP dIDP) (NDPK10), EC 2.7.4.6
   ATP + DIDP; 2'-deoxyinosine-5'-diphosphate(3-) <-> ADP + DITP(4-)  (cytosol)
   Genes: k141_52_37
   Rhea 30939, 30940; KEGG R03530; MetaNetX MNXR101934

6. Sulfate adenylyltransferase (SADT), EC 2.7.7.4
   ATP + H+ + Sulfate -> Adenosine 5'-phosphosulfate + Diphosphate  (cytosol)
   Genes: k141_183_35
   Rhea 18133, 18134; KEGG R00529; MetaNetX MNXR104240